One subsystem of Path2Models BMID000000140205, a genome-scale metabolic model of Shewanella sediminis (strain HAW-EB3): 17 reactions and 22 genes.
The model assigns no subsystems; reactions are grouped by the KEGG pathway of their KEGG reaction, so a group may be only a fragment of its pathway. Arrows are two-way because the pipeline did not curate directions.

reaction | equation | compartment | EC | gene rule | PMID
Acetyl-CoA:acetyl-CoA C-acetyltransferase | CoA + acetoacetyl-CoA(4-) <=> 2 acetyl-CoA(4-) | intracellular | 2.3.1.16, 2.3.1.9 | Ssed_1473 or Ssed_3533 | -
1-Deoxy-D-xylulose-5-phosphate pyruvate-lyase (carboxylating) | H(+) + pyruvate + D-glyceraldehyde 3-phosphate <=> CO(2) + 1-deoxy-D-xylulose 5-phosphate(2-) | intracellular | 2.2.1.7 | Ssed_3329 or MetaCyc_GH7Q_3447_MONOMER | -
1-Deoxy-D-xylulose-5-phosphate isomeroreductase | H(+) + NADPH + 1-deoxy-D-xylulose 5-phosphate(2-) <=> 2-C-methyl-D-erythritol 4-phosphate(2-) + NADP(+) | intracellular | 1.1.1.267 | Ssed_3155 or MetaCyc_GH7Q_3273_MONOMER | -
CTP: 2-C-Methyl-D-erythritol 4-phosphate cytidylyltransferase | H(+) + diphosphate(3-) + 4-CDP-2-C-methyl-D-erythritol(2-) <=> H(+) + 2-C-methyl-D-erythritol 4-phosphate(2-) + CTP(3-) | intracellular | 2.7.7.60 | Ssed_1292 or MetaCyc_GH7Q_1322_MONOMER | -
dimethyallyl diphosphate:NADP+ oxidoreductase | Dimethylallyl diphosphate + H2O + NADP(+) <=> H(+) + NADPH + 1-hydroxy-2-methyl-2-(E)-butenyl 4-diphosphate | intracellular | 1.17.1.2 | Ssed_1197 or MetaCyc_GH7Q_1223_MONOMER | -
(E)-4-hydroxy-3-methylbut-2-en-1-yl-diphosphate:oxidized ferredoxin oxidoreductase (hydrating) | H(+) + 2-C-methyl-D-erythritol 2,4-cyclic diphosphate(2-) + 2 reduced ferredoxin <=> 2 oxidized ferredoxin + H2O + 1-hydroxy-2-methyl-2-(E)-butenyl 4-diphosphate | intracellular | 1.17.7.1 | Ssed_1432 or MetaCyc_GH7Q_1475_MONOMER | -
R08210 | Dimethylallyl diphosphate + H2O + NAD(+) <=> H(+) + NADH(2-) + 1-hydroxy-2-methyl-2-(E)-butenyl 4-diphosphate | intracellular | 1.17.1.2 | Ssed_1197 | -
isopentenyl-diphosphate:NAD(P)+ oxidoreductase | H2O + NADP(+) + Isopentenyl diphosphate <=> H(+) + NADPH + 1-hydroxy-2-methyl-2-(E)-butenyl 4-diphosphate | intracellular | 1.17.1.2 | Ssed_1197 or MetaCyc_GH7Q_1223_MONOMER | -
isopentenyl-diphosphate:NAD+ oxidoreductase | H2O + NAD(+) + Isopentenyl diphosphate <=> H(+) + NADH(2-) + 1-hydroxy-2-methyl-2-(E)-butenyl 4-diphosphate | intracellular | 1.17.1.2 | Ssed_1197 | -
2-trans,6-trans-farnesol:NADP+ 1-oxidoreductase | H(+) + (2E,6E)-farnesal + NADPH <=> (2E,6E)-farnesol + NADP(+) | intracellular | 1.1.1.216 | - | -
ATP:4-(Cytidine 5'-diphospho)-2-C-methyl-D-erythritol 2-phosphotransferase | H(+) + 4-CDP-2-C-methyl-D-erythritol 2-phosphate + ADP <=> 4-CDP-2-C-methyl-D-erythritol(2-) + ATP | intracellular | 2.7.1.148 | Ssed_3462 or MetaCyc_GH7Q_3582_MONOMER | -
2-Phospho-4-(cytidine 5'-diphospho)-2-C-methyl-D-erythritol CMP-lyase (cyclizing) | 4-CDP-2-C-methyl-D-erythritol 2-phosphate <=> 2-C-methyl-D-erythritol 2,4-cyclic diphosphate(2-) + CMP | intracellular | 4.6.1.12 | Ssed_1293 or MetaCyc_GH7Q_1323_MONOMER | -
Isopentenyl-diphosphate delta3-delta2-isomerase | Dimethylallyl diphosphate <=> Isopentenyl diphosphate | intracellular | 5.3.3.2 | - | -
GPPSYN-RXN | Dimethylallyl diphosphate + Isopentenyl diphosphate <=> Geranyl diphosphate + diphosphate(3-) | intracellular | 2.5.1.1, 2.5.1.10, 2.5.1.29 | Ssed_3328 | -
Geranyl-diphosphate:isopentenyl-diphosphate geranyltrans-transferase | Geranyl diphosphate + Isopentenyl diphosphate <=> diphosphate(3-) + Farnesyl diphosphate | intracellular | 2.5.1.1, 2.5.1.10, 2.5.1.29 | Ssed_3328 | -
(2E,6E)-farnesyl-diphosphate:isopentenyl-diphosphate cistransferase (adding 8 isopentenyl units) | Farnesyl diphosphate + 8 Isopentenyl diphosphate <=> 8 diphosphate(3-) + Undecaprenyl diphosphate | intracellular | 2.5.1.31 | Ssed_3157 or MetaCyc_GH7Q_1555_MONOMER or MetaCyc_GH7Q_1817_MONOMER or MetaCyc_GH7Q_3275_MONOMER | -
(2E,6E)-farnesyl-diphosphate:isopentenyl-diphosphate farnesyltranstransferase (adding 5 isopentenyl units) | Farnesyl diphosphate + 5 Isopentenyl diphosphate <=> 5 diphosphate(3-) + all-trans-Octaprenyl diphosphate | intracellular | 2.5.1.90 | Ssed_0953 | -

Subsystem: Terpenoid backbone biosynthesis